One subsystem of filtered-Reactions.tbl (DriesClose/Validation-PaRMMoSaHN), a genome-scale metabolic model of an organism or community that the file does not name: 3 reactions and 3 genes.

- Isopentenyldiphosphate <=> DMAPP in the cytosol. Isopentenyl-diphosphate delta3-delta2-isomerase (EC 5.3.3.2), encoded by MAHDIM_02665. KEGG R01123; MetaNetX MNXR100796.
- H+ + Pyruvate + Glyceraldehyde3-phosphate => CO2 + 1-deoxy-D-xylulose5-phosphate in the cytosol. 1-Deoxy-D-xylulose-5-phosphate pyruvate-lyase (carboxylating) (EC 2.2.1.7, 4.1.3.37), encoded by MAHDIM_08040 or MAHDIM_09425. KEGG R05636; MetaNetX MNXR97831.
- Isopentenyl phosphate <=> DMAP in the cytosol. Isopentenyl phosphate isomerase (EC 5.3.3.2), encoded by MAHDIM_02665.

Subsystem: methylerythritol phosphate pathway II